De Novo Triacylglycerol Biosynthesis TG(i-21:0/i-14:0/17:0) (SMP0041294, PW042198)

Organism: Homo sapiens
Category: Metabolic

Description:
A triglyceride (TG, triacylglycerol, TAG, or triacylglyceride) is an ester derived from glycerol and three fatty acids. Triglycerides are the main constituents of body fat in humans and other animals, as well as vegetable fat. They are also present in the blood to enable the bidirectional transference of adipose fat and blood glucose from the liver, and are a major component of human skin oils. (Wikipedia) De novo biosynthesis of triglycerides is also known as the phosphatidic acid pathway, and it is mainly associated with the liver and adipose tissue. All membrane-localized enzymes are coloured dark green in the image. First, dihydroxyacetone phosphate (or glycerone phosphate) from glycolysis is used by the cytosolic enzyme glycerol-3-phosphate dehydrogenase [NAD(+)] to synthesize sn-glycerol 3-phosphate. Second, the mitochondrial outer membrane enzyme glycerol-3-phosphate acyltransferase esterifies an acyl-group to the sn-1 position of sn-glycerol 3-phosphate to form 1-acyl-sn-glycerol 3-phosphate (lysophosphatidic acid or LPA). The next three steps are localized to the endoplasmic reticulum membrane. The enzyme 1-acyl-sn-glycerol-3-phosphate acyltransferase converts LPA into phosphatidic acid (1,2-diacyl-sn-glycerol 3-phosphate) by esterifying an acyl-group to the sn-2 position of the glycerol backbone. Next, magnesium-dependent phosphatidate phosphatase catalyzes the conversion of phosphatidic acid into diacylglycerol. Last, the enzyme diacylglycerol O-acyltransferase synthesizes triacylglycerol from diacylglycerol and a fatty acyl-CoA.

Steps:
1. NADH + Dihydroxyacetone phosphate + Hydrogen Ion => NAD + Glycerol 3-phosphate; catalyst: Glycerol-3-phosphate dehydrogenase [NAD(+)], cytoplasmic (GPD1)
2. Isoheneicosanoyl-CoA + Glycerol 3-phosphate => Coenzyme A + LPA(i-21:0/0:0); catalyst: Glycerol-3-phosphate acyltransferase 1, mitochondrial (GPAM)
3. LPA(i-21:0/0:0) + Isotetradecanoyl-CoA => Coenzyme A + PA(i-21:0/i-14:0); catalyst: 1-acyl-sn-glycerol-3-phosphate acyltransferase alpha (AGPAT1)
4. Water + PA(i-21:0/i-14:0) => DG(i-21:0/i-14:0/0:0) + Phosphate; catalyst: Phosphatidate phosphatase LPIN1 (LPIN1)
5. Heptadecanoyl-CoA + DG(i-21:0/i-14:0/0:0) => Coenzyme A + TG(i-21:0/i-14:0/17:0); catalyst: Diacylglycerol O-acyltransferase 1 (DGAT1)

Linked pathways:
Glycolysis via Dihydroxyacetone phosphate

Proteins:
Glycerol-3-phosphate acyltransferase 1, mitochondrial (GPAM, Q9HCL2); Glycerol-3-phosphate dehydrogenase [NAD(+)], cytoplasmic (GPD1, P21695); 1-acyl-sn-glycerol-3-phosphate acyltransferase alpha (AGPAT1, Q99943); Diacylglycerol O-acyltransferase 1 (DGAT1, O75907); Phosphatidate phosphatase LPIN1 (LPIN1, Q14693)

Metabolites:
Coenzyme A; DG(i-21:0/i-14:0/0:0); Dihydroxyacetone phosphate; Glycerol 3-phosphate; Heptadecanoyl-CoA; Hydrogen Ion; Isoheneicosanoyl-CoA; Isotetradecanoyl-CoA; LPA(i-21:0/0:0); NAD; NADH; PA(i-21:0/i-14:0); Phosphate; TG(i-21:0/i-14:0/17:0); Water

References:
PMID 18238778, PMID 21873652, PMID 16214399, PMID 8944226, PMID 24549054, PMID 7772607, PMID 14702039, PMID 17974005